One subsystem of EMBL GEMs Schlesneria paludicola DSM 18645, a genome-scale metabolic model of Schlesneria paludicola DSM 18645: 6 reactions and 8 genes.
The model file names no subsystems; reactions are grouped by the subsystem or pathway that their identifiers have in BiGG, VMH, KEGG or MetaCyc, so a group may be only a fragment of its pathway.

1. L-alanine dehydrogenase, EC 1.4.1.1
   L-Alanine + H2O + Nicotinamide adenine dinucleotide => H+ + Nicotinamide adenine dinucleotide - reduced + Ammonium + Pyruvate  (cytosol)
   Genes: WP_010582333.1

2. LL-diaminopimelate aminotransferase, EC 2.6.1.83
   LL-2,6-Diaminoheptanedioate + 2-Oxoglutarate => L-Glutamate + H+ + H2O + 2,3,4,5-Tetrahydrodipicolinate  (cytosol)
   Genes: WP_010582362.1

3. Ornithine transacetylase, EC 2.3.1.35
   N2-Acetyl-L-ornithine + L-Glutamate <=> N-Acetyl-L-glutamate + Ornithine  (cytosol)
   Genes: WP_010583464.1 or WP_010584886.1

4. Phenylacetate-CoA ligase (hydroxyphenylacetate), EC 6.2.1.-
   ATP + Coenzyme A + 4-Hydroxyphenylacetate => AMP + Diphosphate + 4 Hydroxyphenylacetyl CoA C29H42N7O18P3S  (cytosol)
   Genes: WP_010582893.1 or WP_010584322.1

5. PUTA3, EC 1.2.1.88
   L-Glutamate 5-semialdehyde + H2O + Nicotinamide adenine dinucleotide => L-Glutamate + 2 H+ + Nicotinamide adenine dinucleotide - reduced  (cytosol)
   Genes: WP_010582962.1 or WP_010586856.1

6. Phosphoserine:homoserine phosphotransferase
   L-Homoserine + O-Phospho-L-serine => O-Phospho-L-homoserine + L-Serine  (cytosol)

Genes: WP_010582333.1, WP_010582362.1, WP_010583464.1, WP_010584886.1, WP_010582893.1, WP_010584322.1, WP_010582962.1, WP_010586856.1

Subsystem: Amino Acid Metabolism